A KEGG organism pathway
Organism: Lactococcus lactis subsp. lactis KLDS 4.0325 (Prokaryotes > Bacteria > Bacilli > Lactococcus)
Derived from the reference map by orthology, which does not show that the pathway is active here.

Reaction sequence 1
Step 1: alpha-D-Glucose => alpha-D-Glucose 6-phosphate. ATP + alpha-D-Glucose <=> ADP + alpha-D-Glucose 6-phosphate (R01786, EC 2.7.1.2). Catalysed by glucokinase: P620_11780.
Step 2: alpha-D-Glucose 6-phosphate <=> D-Fructose 6-phosphate (R13199, EC 5.3.1.9). Catalysed by glucose-6-phosphate isomerase: P620_12735.
Step 3: D-Fructose 6-phosphate => D-Fructose 1,6-bisphosphate. ATP + D-Fructose 6-phosphate <=> ADP + D-Fructose 1,6-bisphosphate (R00756, EC 2.7.1.11). Catalysed by 6-phosphofructokinase 1: pfkA (P620_07640).
Step 4: D-Fructose 1,6-bisphosphate <=> Glycerone phosphate + D-Glyceraldehyde 3-phosphate (R01068, EC 4.1.2.13). Catalysed by fructose-bisphosphate aldolase, class II: fba (P620_11090).
Step 5: Glycerone phosphate <=> D-Glyceraldehyde 3-phosphate. D-Glyceraldehyde 3-phosphate <=> Glycerone phosphate (R01015, EC 5.3.1.1). Catalysed by triosephosphate isomerase (TIM): P620_06150.
Step 6: D-Glyceraldehyde 3-phosphate <=> 3-Phospho-D-glyceroyl phosphate. D-Glyceraldehyde 3-phosphate + Orthophosphate + NAD+ <=> 3-Phospho-D-glyceroyl phosphate + NADH + H+ (R01061, EC 1.2.1.12). Catalysed by glyceraldehyde 3-phosphate dehydrogenase (phosphorylating): gap (P620_13400), gap (P620_03210).
Step 7: 3-Phospho-D-glyceroyl phosphate <=> 3-Phospho-D-glycerate. ATP + 3-Phospho-D-glycerate <=> ADP + 3-Phospho-D-glyceroyl phosphate (R01512, EC 2.7.2.3). Catalysed by phosphoglycerate kinase: pgk (P620_01540).
Step 8: 3-Phospho-D-glycerate <=> 2-Phospho-D-glycerate. 2-Phospho-D-glycerate <=> 3-Phospho-D-glycerate (R01518, EC 5.4.2.11). Catalysed by 2,3-bisphosphoglycerate-dependent phosphoglycerate mutase: P620_09630, P620_02125.
Step 9: 2-Phospho-D-glycerate <=> Phosphoenolpyruvate. 2-Phospho-D-glycerate <=> Phosphoenolpyruvate + H2O (R00658, EC 4.2.1.11). Catalysed by enolase 1/2/3: P620_01705, P620_03630.
Step 10: Phosphoenolpyruvate => Pyruvate. ATP + Pyruvate <=> ADP + Phosphoenolpyruvate (R00200, EC 2.7.1.40). Catalysed by pyruvate kinase: pyk (P620_07635).

Reaction sequence 2
Step 1: Pyruvate + Thiamin diphosphate => 2-(alpha-Hydroxyethyl)thiamine diphosphate. Pyruvate + Thiamin diphosphate <=> 2-(alpha-Hydroxyethyl)thiamine diphosphate + CO2 (R00014, EC 1.2.4.1). Catalysed by pyruvate dehydrogenase E1 component subunit alpha: P620_00240; pyruvate dehydrogenase E1 component subunit beta: P620_00235.
Step 2: 2-(alpha-Hydroxyethyl)thiamine diphosphate + Enzyme N6-(lipoyl)lysine <=> [Dihydrolipoyllysine-residue acetyltransferase] S-acetyldihydrolipoyllysine + Thiamin diphosphate (R03270, EC 1.2.4.1). Catalysed by pyruvate dehydrogenase E1 component subunit alpha: P620_00240; pyruvate dehydrogenase E1 component subunit beta: P620_00235.
Step 3: [Dihydrolipoyllysine-residue acetyltransferase] S-acetyldihydrolipoyllysine <=> Acetyl-CoA + Enzyme N6-(dihydrolipoyl)lysine. Acetyl-CoA + Enzyme N6-(dihydrolipoyl)lysine <=> CoA + [Dihydrolipoyllysine-residue acetyltransferase] S-acetyldihydrolipoyllysine (R02569, EC 2.3.1.12). Catalysed by pyruvate dehydrogenase E2 component (dihydrolipoyllysine-residue acetyltransferase): P620_00230.
Alternative to steps 1-3: Pyruvate => Acetyl-CoA. Pyruvate + CoA + NAD+ <=> Acetyl-CoA + CO2 + NADH + H+ (R00209, EC 1.2.1.104). Catalysed by pyruvate dehydrogenase E1 component subunit alpha: P620_00240; pyruvate dehydrogenase E1 component subunit beta: P620_00235; dihydrolipoyl dehydrogenase: lpdA (P620_00225); pyruvate dehydrogenase E2 component (dihydrolipoyllysine-residue acetyltransferase): P620_00230. Alternatively: 2 Reduced ferredoxin + Acetyl-CoA + CO2 + 2 H+ <=> 2 Oxidized ferredoxin + Pyruvate + CoA (R01196, EC 1.2.7.1). Catalysed by pyruvate-ferredoxin/flavodoxin oxidoreductase: nifJ (P620_02640). Alternatively: Pyruvate + CoA + Oxidized flavodoxin <=> Acetyl-CoA + CO2 + Reduced flavodoxin (R10866, EC 1.2.8.1). Catalysed by pyruvate-ferredoxin/flavodoxin oxidoreductase: nifJ.
Step 4: Enzyme N6-(dihydrolipoyl)lysine <=> Enzyme N6-(lipoyl)lysine. Enzyme N6-(dihydrolipoyl)lysine + NAD+ <=> Enzyme N6-(lipoyl)lysine + NADH + H+ (R07618, EC 1.8.1.4). Catalysed by dihydrolipoyl dehydrogenase: lpdA.

Further reactions
D-Fructose 1,6-bisphosphate => D-Fructose 6-phosphate. D-Fructose 1,6-bisphosphate + H2O <=> D-Fructose 6-phosphate + Orthophosphate (R00762, EC 3.1.3.11). Catalysed by fructose-1,6-bisphosphatase III: P620_01605.
alpha-D-Glucose <=> beta-D-Glucose (R01602, EC 5.1.3.3). Catalysed by aldose 1-epimerase: P620_08250, galM (P620_11460).
beta-D-Glucose => beta-D-Glucose 6-phosphate. ATP + beta-D-Glucose <=> ADP + beta-D-Glucose 6-phosphate (R01600, EC 2.7.1.2). Catalysed by glucokinase: P620_11780.
alpha-D-Glucose 6-phosphate <=> beta-D-Glucose 6-phosphate (R02739, EC 5.3.1.9). Catalysed by glucose-6-phosphate isomerase: P620_12735.
alpha-D-Glucose 6-phosphate <=> beta-D-Fructose 6-phosphate (R02740, EC 5.3.1.9). Catalysed by glucose-6-phosphate isomerase: P620_12735.
(S)-Lactate <=> Pyruvate. (S)-Lactate + NAD+ <=> Pyruvate + NADH + H+ (R00703, EC 1.1.1.27). Catalysed by L-lactate dehydrogenase: P620_06120, P620_07630, P620_02310.
Ethanol <=> Acetaldehyde. Ethanol + NAD+ <=> Acetaldehyde + NADH + H+ (R00754, EC 1.1.1.1). Catalysed by acetaldehyde dehydrogenase / alcohol dehydrogenase: P620_12660; alcohol dehydrogenase, propanol-preferring: P620_10220.
D-Glucose 1-phosphate => alpha-D-Glucose. D-Glucose 1-phosphate + H2O <=> alpha-D-Glucose + Orthophosphate (R00947, EC 3.1.3.10). Catalysed by glucose-1-phosphatase: P620_00660.
D-Glucose => alpha-D-Glucose 6-phosphate. Protein N(pi)-phospho-L-histidine + D-Glucose <=> Protein histidine + alpha-D-Glucose 6-phosphate (R02738, EC 2.7.1.199). Catalysed by sugar PTS system EIIA component: P620_02665.
Salicin => Salicin 6-phosphate. Protein N(pi)-phospho-L-histidine + Salicin <=> Protein histidine + Salicin 6-phosphate (R04394, EC 2.7.1.-). Catalysed by sugar PTS system EIIA component: P620_02665.
Salicin 6-phosphate => beta-D-Glucose 6-phosphate. Salicin 6-phosphate + H2O <=> Salicyl alcohol + beta-D-Glucose 6-phosphate (R05134, EC 3.2.1.86). Catalysed by 6-phospho-beta-glucosidase: P620_01205, P620_07980, P620_02610, P620_04470.
Arbutin => Arbutin 6-phosphate. Protein N(pi)-phospho-L-histidine + Arbutin <=> Protein histidine + Arbutin 6-phosphate (R05132, EC 2.7.1.-). Catalysed by sugar PTS system EIIA component: P620_02665.
Arbutin 6-phosphate => beta-D-Glucose 6-phosphate. Arbutin 6-phosphate + H2O <=> Hydroquinone + beta-D-Glucose 6-phosphate (R05133, EC 3.2.1.86). Catalysed by 6-phospho-beta-glucosidase: P620_01205, P620_07980, P620_02610, P620_04470.

Name of this pathway: Glycolysis / Gluconeogenesis - Lactococcus lactis subsp. lactis KLDS 4.0325
KEGG pathway lld00010
Class: Metabolism > Carbohydrate metabolism

Modules complete in this genome
Glycolysis, core module involving three-carbon compounds (M00002)
Glycolysis (Embden-Meyerhof pathway), glucose => pyruvate (M00001)
Pyruvate oxidation, pyruvate => acetyl-CoA (M00307)
